One subsystem of AGORA2 Streptococcus pneumoniae GA47439, a genome-scale metabolic model of Streptococcus pneumoniae GA47439, version 2.01: 3 reactions and 4 genes.

reaction | equation | compartment | EC | gene rule | PMID
prephenate dehydrogenase | NAD+ + Prephenate → 3-(4-hydroxyphenyl)pyruvate + CO2 + NADH | cytosol | 1.3.1.12 | 760860.3.1255_15.peg | -
Tyrosine Transaminase | 2-Oxoglutarate + L-tyrosine ⇌ 3-(4-hydroxyphenyl)pyruvate + L-glutamate | cytosol | 2.6.1.1, 2.6.1.5, 2.6.1.57, 2.6.1.9 | 760860.3.1412_21.peg or 760860.3.24_18.peg | -
PrephenateNADP+ oxidoreductase(decarboxylating) | NADP+ + Prephenate → 3-(4-hydroxyphenyl)pyruvate + CO2 + NADPH | cytosol | 1.3.1.13 | SPAR119_RS09100 | -

Genes: 760860.3.1255_15.peg, SPAR119_RS09100, 760860.3.1412_21.peg, 760860.3.24_18.peg

Subsystem: Tyrosine metabolism